Organism: Mus musculus
Category: Metabolic

## Reactions and transport
1. NADH + Dihydroxyacetone phosphate + Hydrogen Ion => NAD + Glycerol 3-phosphate; enzyme: Glycerol-3-phosphate dehydrogenase [NAD(+)], cytoplasmic (Gpd1)
2. Heneicosanoyl-CoA + Glycerol 3-phosphate => Coenzyme A + LPA(21:0/0:0); enzyme: Glycerol-3-phosphate acyltransferase 1, mitochondrial (Gpam)
3. Transport: LPA(21:0/0:0) [Mitochondrial Outer Membrane] => LPA(21:0/0:0) [Endoplasmic Reticulum Membrane]
4. Anteisopentadecanoyl-CoA + LPA(21:0/0:0) => Coenzyme A + PA(21:0/a-15:0); enzyme: 1-acyl-sn-glycerol-3-phosphate acyltransferase beta (Agpat2)
5. Water + PA(21:0/a-15:0) => DG(21:0/a-15:0/0:0) + Phosphate; enzyme: Phosphatidate phosphatase LPIN1 (Lpin1)
6. DG(21:0/a-15:0/0:0) + Anteisopentadecanoyl-CoA => Coenzyme A + TG(21:0/a-15:0/a-15:0); enzyme: Diacylglycerol O-acyltransferase 1 (Dgat1)

## Linked pathways
Glycolysis via Dihydroxyacetone phosphate

## Proteins
Diacylglycerol O-acyltransferase 1 (Dgat1, Q9Z2A7); Glycerol-3-phosphate acyltransferase 1, mitochondrial (Gpam, Q61586); Phosphatidate phosphatase LPIN1 (Lpin1, Q91ZP3); 1-acyl-sn-glycerol-3-phosphate acyltransferase beta (Agpat2, Q8K3K7); Glycerol-3-phosphate dehydrogenase [NAD(+)], cytoplasmic (Gpd1, P13707)

## Metabolites
Anteisopentadecanoyl-CoA; Coenzyme A; DG(21:0/a-15:0/0:0); Dihydroxyacetone phosphate; Glycerol 3-phosphate; Heneicosanoyl-CoA; Hydrogen Ion; LPA(21:0/0:0); NAD; NADH; PA(21:0/a-15:0); Phosphate; TG(21:0/a-15:0/a-15:0); Water

## Summary
A triglyceride (TG, triacylglycerol, TAG, or triacylglyceride) is an ester derived from glycerol and three fatty acids. Triglycerides are the main constituents of body fat in humans and other animals, as well as vegetable fat. They are also present in the blood to enable the bidirectional transference of adipose fat and blood glucose from the liver, and are a major component of human skin oils (Wikipedia). De novo biosynthesis of triglycerides is also known as the phosphatidic acid pathway, and it is mainly associated with the liver and adipose tissue. All membrane-localized enzymes are coloured dark green in the image. First, dihydroxyacetone phosphate (or glycerone phosphate) from glycolysis is used by the cytosolic enzyme glycerol-3-phosphate dehydrogenase [NAD(+)] to synthesize sn-glycerol 3-phosphate. Second, the mitochondrial outer membrane enzyme glycerol-3-phosphate acyltransferase esterifies an acyl-group to the sn-1 position of sn-glycerol 3-phosphate to form 1-acyl-sn-glycerol 3-phosphate (lysophosphatidic acid or LPA). The next three steps are localized to the endoplasmic reticulum membrane. The enzyme 1-acyl-sn-glycerol-3-phosphate acyltransferase converts LPA into phosphatidic acid (1,2-diacyl-sn-glycerol 3-phosphate) by esterifying an acyl-group to the sn-2 position of the glycerol backbone. Next, magnesium-dependent phosphatidate phosphatase catalyzes the conversion of phosphatidic acid into diacylglycerol. Last, the enzyme diacylglycerol O-acyltransferase synthesizes triacylglycerol from diacylglycerol and a fatty acyl-CoA.

Pathway: De Novo Triacylglycerol Biosynthesis TG(21:0/a-15:0/a-15:0) (SMP0102312, PW103352)